Porphyrin and chlorophyll metabolism in Prevotella sp. UBA630 (metagenomic species pangenome msp_0687)
Subsystem of Gut microbiome atlas model msp_0687, a genome-scale metabolic model of Prevotella sp. UBA630 (metagenomic species pangenome msp_0687). It holds 24 reactions.
The model file names no subsystems; reactions are grouped by the subsystem or pathway that their identifiers have in BiGG, VMH, KEGG or MetaCyc, so a group may be only a fragment of its pathway.

reaction | equation | compartment | EC | gene rule | PMID
5-Aminolevulinate hydro-lyase(adding 5-aminolevulinate and | 2 5-Aminolevulinate → 2 H2O + H+ + Porphobilinogen | cytosol | 4.2.1.24 | - | -
Porphobilinogen ammonia-lyase (polymerizing) | H2O + 4 Porphobilinogen → 4 NH3 + Hydroxymethylbilane | cytosol | 2.5.1.61, 4.3.1.8 | - | -
Hydroxymethylbilane hydro-lyase(cyclizing) | Hydroxymethylbilane ⇌ H2O + UroporphyrinogenIII | cytosol | 4.2.1.75 | - | -
Protoporphyrin ferro-lyase | Protoporphyrin + Fe2+ → Heme + 2 H+ | cytosol | 4.99.1.1 | - | -
(S)-4-Amino-5-oxopentanoate 4,5-aminomutase | 5-Aminolevulinate ⇌ L-Glutamate1-semialdehyde | cytosol | 5.4.3.8 | - | -
L-glutamate-semialdehyde: NADP+ | NADPH + H+ + L-Glutamyl-tRNA-Glu ⇌ NADP + L-Glutamate1-semialdehyde + tRNA-Glu | cytosol | 1.2.1.70 | - | -
L-Glutamate:tRNA(Glu) ligase (AMP-forming) | ATP + L-Glutamate + H+ + tRNA-Glu → PPi + AMP + L-Glutamyl-tRNA-Glu | cytosol | 6.1.1.17, 6.1.1.24 | - | -
Bilirubin:NAD+ oxidoreductase | NADH + H+ + Biliverdin → NAD + Bilirubin | cytosol | 1.3.1.24 | - | -
Bilirubin:NADP+ oxidoreductase | NADPH + H+ + Biliverdin → NADP + Bilirubin | cytosol | 1.3.1.24 | - | -
S-Adenosyl-L-methionine:precorrin-4 C20-methyltransferase | S-Adenosyl-L-methionine + H+ + Precorrin 2 ⇌ S-Adenosyl-homocysteine + Precorrin 3A | cytosol | 2.1.1.130 | - | -
S-adenosyl-L-methionine:cobalt-factor-II C20-methyltransferase | S-Adenosyl-L-methionine + Cobalt-precorrin 2 ⇌ S-Adenosyl-homocysteine + Cobalt-factor III | cytosol | 2.1.1.151 | - | -
Nicotinate-nucleotide:dimethylbenzimidazole | Nicotinate ribonucleotide + Dimethylbenzimidazole ⇌ H+ + Niacin + alpha-Ribazole 5'-phosphate | cytosol | 2.4.2.21 | - | -
alpha-ribazole 5-phosphate phosphatase | H2O + alpha-Ribazole 5'-phosphate → Phosphate + H+ + alpha-Ribazole | cytosol | 3.1.3.73 | - | -
Adenosylcobalamin 5'-phosphate synthase | alpha-Ribazole + Adenosylcobinamide-GDP ⇌ GMP + Calomide | cytosol | 2.7.8.26 | - | -
cob(I)alamin adenosyltransferase | ATP + Cbl ⇌ Calomide + Triphosphate | cytosol | 2.5.1.17 | - | -
ATP:cob(I)yrinic acid-a,c-diamide Cobeta-adenosyltransferase | Triphosphate + Adenosyl cobyrinate diamide → ATP + Cob(I)yrinate diamide | cytosol | 2.5.1.17 | - | -
ATP:cobinamide Cobeta-adenosyltransferase | Triphosphate + Adenosyl cobinamide → ATP + Cobinamide | cytosol | 2.5.1.17 | - | -
Adenosyl cobinamide kinase | ADP + H+ + Adenosyl cobinamide phosphate → ATP + Adenosyl cobinamide | cytosol | 2.7.1.156 | - | -
Adenosyl cobinamide phosphate guanyltransferase | GTP + H+ + Adenosyl cobinamide phosphate ⇌ PPi + Adenosylcobinamide-GDP | cytosol | 2.7.7.62 | - | -
sirohydrochlorin cobalt-lyase | Cobalt-precorrin 2 → 2 H+ + Co2+ + Sirohydrochlorin | cytosol | 4.99.1.3 | - | -
L-threonine-O-3-phosphate carboxy-lyase | H+ + L-Threonine phosphate → CO2 + (R)-1-Aminopropan-2-yl phosphate | cytosol | 4.1.1.81 | - | -
rxn04413 | GDP + H+ + Adenosyl cobinamide phosphate → GTP + Adenosyl cobinamide | cytosol | 2.7.1.156 | - | -
coproporphyrinogen-III:S-adenosyl-L-methionine | 2 S-Adenosyl-L-methionine + CoproporphyrinogenIII ⇌ 2 CO2 + 2 L-Methionine + ProtoporphyrinogenIX + 2 5'-Deoxyadenosine | cytosol | 1.3.99.22 | - | -
rxn07586 | H+ + Acetaldehyde + Cobalt-precorrin 5B → H2O + Cobalt-precorrin 5 | cytosol | 3.7.1.12 | - | -